A KEGG organism pathway
Organism: Xanthomonas oryzae pv. oryzae MAFF 311018 (Prokaryotes > Bacteria > other Gammaproteobacteria > Xanthomonas) (part 3 of 8)
Genes are placed on KEGG's reference pathway by orthology. The organism may not use every step.

## Reaction sequence 19
Step 7: 5-O-(1-Carboxyvinyl)-3-phosphoshikimate <=> Chorismate. 5-O-(1-Carboxyvinyl)-3-phosphoshikimate <=> Chorismate + Orthophosphate (R01714, EC 4.2.3.5). Catalysed by chorismate synthase: XOO3089.

## Reaction sequence 20
Step 1: D-Fructose 6-phosphate <=> D-Glucosamine 6-phosphate. L-Glutamine + D-Fructose 6-phosphate <=> L-Glutamate + D-Glucosamine 6-phosphate (R00768, EC 2.6.1.16). Catalysed by glutamine---fructose-6-phosphate transaminase (isomerizing): XOO0678, XOO3696.
Step 2: D-Glucosamine 6-phosphate <=> alpha-D-Glucosamine 1-phosphate. alpha-D-Glucosamine 1-phosphate <=> D-Glucosamine 6-phosphate (R02060, EC 5.4.2.10). Catalysed by phosphoglucosamine mutase: XOO3077.
Step 3: alpha-D-Glucosamine 1-phosphate <=> N-Acetyl-alpha-D-glucosamine 1-phosphate. Acetyl-CoA + alpha-D-Glucosamine 1-phosphate <=> CoA + N-Acetyl-alpha-D-glucosamine 1-phosphate (R05332, EC 2.3.1.157). Catalysed by bifunctional UDP-N-acetylglucosamine pyrophosphorylase / glucosamine-1-phosphate N-acetyltransferase: XOO0673.
Step 4: N-Acetyl-alpha-D-glucosamine 1-phosphate <=> UDP-N-acetyl-alpha-D-glucosamine. UTP + N-Acetyl-alpha-D-glucosamine 1-phosphate <=> Diphosphate + UDP-N-acetyl-alpha-D-glucosamine (R00416, EC 2.7.7.23). Catalysed by bifunctional UDP-N-acetylglucosamine pyrophosphorylase / glucosamine-1-phosphate N-acetyltransferase: XOO0673.
Step 5: UDP-N-acetyl-alpha-D-glucosamine <=> UDP-N-acetyl-3-(1-carboxyvinyl)-D-glucosamine. Phosphoenolpyruvate + UDP-N-acetyl-alpha-D-glucosamine <=> UDP-N-acetyl-3-(1-carboxyvinyl)-D-glucosamine + Orthophosphate (R00660, EC 2.5.1.7). Catalysed by UDP-N-acetylglucosamine 1-carboxyvinyltransferase: XOO1190.
Step 6: UDP-N-acetyl-3-(1-carboxyvinyl)-D-glucosamine <=> UDP-N-acetylmuramate. UDP-N-acetylmuramate + NAD+ <=> UDP-N-acetyl-3-(1-carboxyvinyl)-D-glucosamine + NADH + H+ (R03191, EC 1.3.1.98). Catalysed by UDP-N-acetylmuramate dehydrogenase: XOO2101. Alternatively: UDP-N-acetylmuramate + NADP+ <=> UDP-N-acetyl-3-(1-carboxyvinyl)-D-glucosamine + NADPH + H+ (R03192, EC 1.3.1.98). Catalysed by UDP-N-acetylmuramate dehydrogenase: XOO2101.

## Reaction sequence 21
Step 1: Chorismate <=> Anthranilate. Chorismate + Ammonia <=> Anthranilate + Pyruvate + H2O (R00985, EC 4.1.3.27). Catalysed by anthranilate synthase component I: XOO3824; anthranilate synthase component II: XOO3938. Alternatively: Chorismate + L-Glutamine <=> Anthranilate + Pyruvate + L-Glutamate (R00986, EC 4.1.3.27). Catalysed by anthranilate synthase component I: XOO3824; anthranilate synthase component II: XOO3938.
Step 2: Anthranilate <=> N-(5-Phospho-D-ribosyl)anthranilate. N-(5-Phospho-D-ribosyl)anthranilate + Diphosphate <=> Anthranilate + 5-Phospho-alpha-D-ribose 1-diphosphate (R01073, EC 2.4.2.18). Catalysed by anthranilate phosphoribosyltransferase: XOO3936.
Step 3: N-(5-Phospho-D-ribosyl)anthranilate <=> 1-(2-Carboxyphenylamino)-1-deoxy-D-ribulose 5-phosphate (R03509, EC 5.3.1.24). Catalysed by phosphoribosylanthranilate isomerase: XOO3082.
Step 4: 1-(2-Carboxyphenylamino)-1-deoxy-D-ribulose 5-phosphate <=> Indoleglycerol phosphate. 1-(2-Carboxyphenylamino)-1-deoxy-D-ribulose 5-phosphate <=> Indoleglycerol phosphate + CO2 + H2O (R03508, EC 4.1.1.48). Catalysed by indole-3-glycerol phosphate synthase: XOO3935.
Step 5: Indoleglycerol phosphate <=> L-Tryptophan. L-Serine + Indoleglycerol phosphate <=> L-Tryptophan + D-Glyceraldehyde 3-phosphate + H2O (R02722, EC 4.2.1.20). Catalysed by tryptophan synthase alpha chain: XOO3079; tryptophan synthase beta chain: XOO3080.

## Reaction sequence 22
Step 1: L-Aspartate <=> 4-Phospho-L-aspartate. Reaction R00480 (XOO2107, XOO1317), as in step 1 of reaction sequence 10.
Step 2: 4-Phospho-L-aspartate <=> L-Aspartate 4-semialdehyde. Reaction R02291 (XOO3087), as in step 2 of reaction sequence 10.
Step 3: L-Aspartate 4-semialdehyde <=> L-Homoserine. L-Homoserine + NAD+ <=> L-Aspartate 4-semialdehyde + NADH + H+ (R01773, EC 1.1.1.3). Catalysed by homoserine dehydrogenase: XOO1718; bifunctional aspartokinase / homoserine dehydrogenase 1: XOO2107. Alternatively: L-Homoserine + NADP+ <=> L-Aspartate 4-semialdehyde + NADPH + H+ (R01775, EC 1.1.1.3). Catalysed by homoserine dehydrogenase: XOO1718; bifunctional aspartokinase / homoserine dehydrogenase 1: XOO2107.
Step 4: L-Homoserine <=> O-Phospho-L-homoserine. ATP + L-Homoserine <=> ADP + O-Phospho-L-homoserine (R01771, EC 2.7.1.39). Catalysed by homoserine kinase: XOO2108.
Step 5: O-Phospho-L-homoserine <=> L-Threonine. O-Phospho-L-homoserine + H2O <=> L-Threonine + Orthophosphate (R01466, EC 4.2.3.1). Catalysed by threonine synthase: XOO2111.

## Reaction sequence 23
Step 1: UDP <=> dUDP. Reaction R02018 (XOO0439, XOO0440), as in step 7 of reaction sequence 14.
Step 2: dUDP <=> dUTP. Reaction R02331 (XOO2393), as in step 8 of reaction sequence 14.
Step 3: dUTP <=> dUMP. dUTP + H2O <=> dUMP + Diphosphate (R02100, EC 3.6.1.23). Catalysed by dUTP diphosphatase: XOO0464.
Step 4: dUMP <=> dTMP. dUMP + 5,10-Methylenetetrahydrofolate <=> Dihydrofolate + dTMP (R02101, EC 2.1.1.45). Catalysed by thymidylate synthase: XOO3543.
Step 5: dTMP <=> dTDP. ATP + dTMP <=> ADP + dTDP (R02094, EC 2.7.4.9). Catalysed by dTMP kinase: XOO0393.
Step 6: dTDP <=> dTTP. ATP + dTDP <=> ADP + dTTP (R02093, EC 2.7.4.6). Catalysed by nucleoside-diphosphate kinase: XOO2393.

## Reaction sequence 24
Step 1: IMP <=> Xanthosine 5'-phosphate. IMP + NAD+ + H2O <=> Xanthosine 5'-phosphate + NADH + H+ (R01130, EC 1.1.1.205). Catalysed by IMP dehydrogenase: XOO2062.
Step 2: Xanthosine 5'-phosphate <=> GMP. ATP + Xanthosine 5'-phosphate + Ammonia <=> AMP + Diphosphate + GMP (R01230, EC 6.3.5.2). Catalysed by GMP synthase (glutamine-hydrolysing): XOO2063, XOO4148. Alternatively: ATP + Xanthosine 5'-phosphate + L-Glutamine + H2O <=> AMP + Diphosphate + GMP + L-Glutamate (R01231, EC 6.3.5.2). Catalysed by GMP synthase (glutamine-hydrolysing): XOO2063, XOO4148.
Step 3: GMP <=> GDP. ATP + GMP <=> ADP + GDP (R00332, EC 2.7.4.8). Catalysed by guanylate kinase: XOO1042.
Step 4: GDP <=> GTP. ATP + GDP <=> ADP + GTP (R00330, EC 2.7.4.6). Catalysed by nucleoside-diphosphate kinase: XOO2393.

## Reaction sequence 25
Step 1: UMP <=> UDP. ATP + UMP <=> ADP + UDP (R00158, EC 2.7.4.22). Catalysed by uridylate kinase: XOO1864.
Step 2: UDP <=> UTP. ATP + UDP <=> ADP + UTP (R00156, EC 2.7.4.6). Catalysed by nucleoside-diphosphate kinase: XOO2393.
Step 3: UTP <=> CTP. ATP + UTP + Ammonia <=> ADP + Orthophosphate + CTP (R00571, EC 6.3.4.2). Catalysed by CTP synthase: XOO2817. Alternatively: ATP + UTP + L-Glutamine + H2O <=> ADP + Orthophosphate + CTP + L-Glutamate (R00573, EC 6.3.4.2). Catalysed by CTP synthase: XOO2817.
Step 4: CTP <=> CDP. ATP + CDP <=> ADP + CTP (R00570, EC 2.7.4.6). Catalysed by nucleoside-diphosphate kinase: XOO2393.

## Reaction sequence 26
Step 1: D-Glucuronate <=> D-Fructuronate (R01482, EC 5.3.1.12). Catalysed by glucuronate isomerase: XOO4170.
Step 2: D-Fructuronate <=> D-Mannonate. D-Mannonate + NAD+ <=> D-Fructuronate + NADH + H+ (R02454, EC 1.1.1.57). Catalysed by fructuronate reductase: XOO4167.
Step 3: D-Mannonate <=> 2-Dehydro-3-deoxy-D-gluconate. D-Mannonate <=> 2-Dehydro-3-deoxy-D-gluconate + H2O (R05606, EC 4.2.1.8). Catalysed by mannonate dehydratase: XOO4164.
Step 4: 2-Dehydro-3-deoxy-D-gluconate <=> 2-Dehydro-3-deoxy-6-phospho-D-gluconate. ATP + 2-Dehydro-3-deoxy-D-gluconate <=> ADP + 2-Dehydro-3-deoxy-6-phospho-D-gluconate (R01541, EC 2.7.1.45). Catalysed by 2-dehydro-3-deoxygluconokinase: XOO0027.
Step 5: 2-Dehydro-3-deoxy-6-phospho-D-gluconate <=> Pyruvate + D-Glyceraldehyde 3-phosphate. 2-Dehydro-3-deoxy-6-phospho-D-gluconate <=> D-Glyceraldehyde 3-phosphate + Pyruvate (R05605, EC 4.1.2.14). Catalysed by 2-dehydro-3-deoxyphosphogluconate aldolase / (4S)-4-hydroxy-2-oxoglutarate aldolase: XOO2195.

## Reaction sequence 27
Step 1: L-Tyrosine <=> 3-(4-Hydroxyphenyl)pyruvate. L-Tyrosine + 2-Oxoglutarate <=> 3-(4-Hydroxyphenyl)pyruvate + L-Glutamate (R00734, EC 2.6.1.57, 2.6.1.9). Catalysed by histidinol-phosphate aminotransferase: XOO1122, XOO2120; aromatic-amino-acid transaminase: XOO0017.
Step 2: 3-(4-Hydroxyphenyl)pyruvate <=> Homogentisate. 3-(4-Hydroxyphenyl)pyruvate + Oxygen <=> Homogentisate + CO2 (R02521, EC 1.13.11.27). Catalysed by 4-hydroxyphenylpyruvate dioxygenase: XOO3846.
Step 3: Homogentisate <=> 4-Maleylacetoacetate. Homogentisate + Oxygen <=> 4-Maleylacetoacetate (R02519, EC 1.13.11.5). Catalysed by homogentisate 1,2-dioxygenase: XOO3845.
Step 4: 4-Maleylacetoacetate <=> 4-Fumarylacetoacetate (R03181, EC 5.2.1.2). Catalysed by maleylacetoacetate isomerase: XOO0702.
Step 5: 4-Fumarylacetoacetate <=> Acetoacetate + Fumarate. Acetoacetate + Fumarate <=> 4-Fumarylacetoacetate + H2O (R01364, EC 3.7.1.2). Catalysed by fumarylacetoacetate (FAA) hydrolase: XOO0701.

## Reaction sequence 28
Step 1: L-Histidine <=> Urocanate. L-Histidine <=> Urocanate + Ammonia (R01168, EC 4.3.1.3). Catalysed by histidine ammonia-lyase: XOO2278.
Step 2: Urocanate <=> 4-Imidazolone-5-propanoate. 4-Imidazolone-5-propanoate <=> Urocanate + H2O (R02914, EC 4.2.1.49). Catalysed by urocanate hydratase: XOO2280.
Step 3: 4-Imidazolone-5-propanoate <=> N-Formimino-L-glutamate. 4-Imidazolone-5-propanoate + H2O <=> N-Formimino-L-glutamate (R02288, EC 3.5.2.7). Catalysed by imidazolonepropionase: XOO2277.
Step 4: N-Formimino-L-glutamate <=> N-Formyl-L-glutamate. N-Formimino-L-glutamate + H2O <=> N-Formyl-L-glutamate + Ammonia (R02286, EC 3.5.3.13). Catalysed by formimidoylglutamate deiminase: XOO2276.
Step 5: N-Formyl-L-glutamate <=> L-Glutamate. N-Formyl-L-glutamate + H2O <=> Formate + L-Glutamate (R00525, EC 3.5.1.68). Catalysed by N-formylglutamate deformylase: XOO2279.

## Reaction sequence 29
Step 1: L-Valine <=> 3-Methyl-2-oxobutanoic acid. Reaction R01214 (XOO3425), as in step 5 of reaction sequence 7.
Step 2: 3-Methyl-2-oxobutanoic acid <=> 2-Dehydropantoate. 5,10-Methylenetetrahydrofolate + 3-Methyl-2-oxobutanoic acid + H2O <=> Tetrahydrofolate + 2-Dehydropantoate (R01226, EC 2.1.2.11). Catalysed by 3-methyl-2-oxobutanoate hydroxymethyltransferase: XOO2245.
Step 3: 2-Dehydropantoate <=> (R)-Pantoate. (R)-Pantoate + NADP+ <=> 2-Dehydropantoate + NADPH + H+ (R02472, EC 1.1.1.169). Catalysed by 2-dehydropantoate 2-reductase: XOO0340.
Step 4: New starting compound: L-Aspartate <=> beta-Alanine. L-Aspartate <=> beta-Alanine + CO2 (R00489, EC 4.1.1.11). Catalysed by aspartate 1-decarboxylase: XOO2243.
Step 5: (R)-Pantoate + beta-Alanine <=> Pantothenate. ATP + (R)-Pantoate + beta-Alanine <=> AMP + Diphosphate + Pantothenate (R02473, EC 6.3.2.1). Catalysed by pantoate--beta-alanine ligase: XOO2244.

## Reaction sequence 30
Step 1: Pantothenate <=> D-4'-Phosphopantothenate. ATP + Pantothenate <=> ADP + D-4'-Phosphopantothenate (R03018, EC 2.7.1.33). Catalysed by type III pantothenate kinase: XOO0391.
Step 2: D-4'-Phosphopantothenate <=> (R)-4'-Phosphopantothenoyl-L-cysteine. CTP + D-4'-Phosphopantothenate + L-Cysteine <=> CMP + Diphosphate + (R)-4'-Phosphopantothenoyl-L-cysteine (R04231, EC 6.3.2.5). Catalysed by phosphopantothenoylcysteine decarboxylase / phosphopantothenate---cysteine ligase: XOO0463.
Step 3: (R)-4'-Phosphopantothenoyl-L-cysteine <=> Pantetheine 4'-phosphate. (R)-4'-Phosphopantothenoyl-L-cysteine <=> Pantetheine 4'-phosphate + CO2 (R03269, EC 4.1.1.36). Catalysed by phosphopantothenoylcysteine decarboxylase / phosphopantothenate---cysteine ligase: XOO0463.
Step 4: Pantetheine 4'-phosphate <=> Dephospho-CoA. ATP + Pantetheine 4'-phosphate <=> Diphosphate + Dephospho-CoA (R03035, EC 2.7.7.3). Catalysed by pantetheine-phosphate adenylyltransferase: XOO2372.
Step 5: Dephospho-CoA <=> CoA. ATP + Dephospho-CoA <=> ADP + CoA (R00130, EC 2.7.1.24). Catalysed by dephospho-CoA kinase: XOO1465.

## Reaction sequence 31
Step 1: Pimeloyl-[acyl-carrier protein] <=> 8-Amino-7-oxononanoate. Pimeloyl-[acyl-carrier protein] + L-Alanine <=> 8-Amino-7-oxononanoate + Acyl-carrier protein + CO2 (R10124, EC 2.3.1.47). Catalysed by 8-amino-7-oxononanoate synthase: XOO0420.
Step 2: New starting compound: Pimeloyl-CoA <=> 8-Amino-7-oxononanoate. Pimeloyl-CoA + L-Alanine <=> 8-Amino-7-oxononanoate + CoA + CO2 (R03210, EC 2.3.1.47). Catalysed by 8-amino-7-oxononanoate synthase: XOO0420.
Step 3: 8-Amino-7-oxononanoate <=> 7,8-Diaminononanoate. S-Adenosyl-L-methionine + 8-Amino-7-oxononanoate <=> S-Adenosyl-4-methylthio-2-oxobutanoate + 7,8-Diaminononanoate (R03231, EC 2.6.1.62). Catalysed by adenosylmethionine---8-amino-7-oxononanoate aminotransferase: XOO1690.
Step 4: 7,8-Diaminononanoate <=> Dethiobiotin. ATP + 7,8-Diaminononanoate + CO2 <=> ADP + Orthophosphate + Dethiobiotin (R03182, EC 6.3.3.3). Catalysed by dethiobiotin synthetase: XOO0697.
Step 5: Dethiobiotin <=> Biotin. Dethiobiotin + Sulfur donor + 2 S-Adenosyl-L-methionine + 2 e- + 2 H+ <=> Biotin + 2 L-Methionine + 2 5'-Deoxyadenosine (R01078, EC 2.8.1.6). Catalysed by biotin synthase: XOO0419.

## Reaction sequence 32
Step 1: D-Galactonate <=> 2-Dehydro-3-deoxy-D-galactonate. D-Galactonate <=> 2-Dehydro-3-deoxy-D-galactonate + H2O (R03033, EC 4.2.1.6). Catalysed by galactonate dehydratase: XOO2769.
Step 2: 2-Dehydro-3-deoxy-D-galactonate <=> 2-Dehydro-3-deoxy-6-phospho-D-galactonate. ATP + 2-Dehydro-3-deoxy-D-galactonate <=> ADP + 2-Dehydro-3-deoxy-6-phospho-D-galactonate (R03387, EC 2.7.1.58). Catalysed by 2-dehydro-3-deoxygalactonokinase: XOO2771.
Step 3: 2-Dehydro-3-deoxy-6-phospho-D-galactonate <=> D-Glyceraldehyde 3-phosphate. 2-Dehydro-3-deoxy-6-phospho-D-galactonate <=> Pyruvate + D-Glyceraldehyde 3-phosphate (R01064, EC 4.1.2.21). Catalysed by 2-dehydro-3-deoxyphosphogalactonate aldolase: XOO2768.
Step 4: D-Glyceraldehyde 3-phosphate <=> 3-Phospho-D-glyceroyl phosphate. Reaction R01061 (XOO1097), as in step 6 of reaction sequence 9.
Step 5: 3-Phospho-D-glyceroyl phosphate <=> 3-Phospho-D-glycerate. Reaction R01512 (XOO3215), as in step 7 of reaction sequence 9.

## Reaction sequence 33
Step 1: GTP <=> (8S)-3',8-Cyclo-7,8-dihydroguanosine 5'-triphosphate. GTP + S-Adenosyl-L-methionine + Reduced acceptor <=> (8S)-3',8-Cyclo-7,8-dihydroguanosine 5'-triphosphate + 5'-Deoxyadenosine + L-Methionine + Acceptor (R09394, EC 4.1.99.22). Catalysed by GTP 3',8-cyclase: XOO0959.
Step 2: (8S)-3',8-Cyclo-7,8-dihydroguanosine 5'-triphosphate <=> Precursor Z. (8S)-3',8-Cyclo-7,8-dihydroguanosine 5'-triphosphate + H2O <=> Precursor Z + Diphosphate (R11372, EC 4.6.1.17). Catalysed by cyclic pyranopterin monophosphate synthase: XOO0961.
Step 3: Precursor Z <=> Molybdopterin. Precursor Z + 2 Thiocarboxy-[sulfur-carrier protein] <=> Molybdopterin + 2 Sulfur-carrier protein (R09395, EC 2.8.1.12). Catalysed by molybdopterin synthase catalytic subunit: XOO0963.
Step 4: Molybdopterin <=> Adenylated molybdopterin. ATP + Molybdopterin <=> Diphosphate + Adenylated molybdopterin (R09726, EC 2.7.7.75). Catalysed by molybdopterin adenylyltransferase: XOO3412.
Step 5: Adenylated molybdopterin <=> Molybdoenzyme molybdenum cofactor. Adenylated molybdopterin + Molybdate <=> Molybdoenzyme molybdenum cofactor + AMP + H2O (R09735, EC 2.10.1.1). Catalysed by molybdopterin molybdotransferase: XOO2386, XOO2952.

## Reaction sequence 34
Step 1: IMP <=> N6-(1,2-Dicarboxyethyl)-AMP. GTP + IMP + L-Aspartate <=> GDP + Orthophosphate + N6-(1,2-Dicarboxyethyl)-AMP (R01135, EC 6.3.4.4). Catalysed by adenylosuccinate synthase: XOO0840.
Step 2: N6-(1,2-Dicarboxyethyl)-AMP <=> AMP. N6-(1,2-Dicarboxyethyl)-AMP <=> Fumarate + AMP (R01083, EC 4.3.2.2). Catalysed by adenylosuccinate lyase: XOO1930.
Step 3: AMP <=> ADP. ATP + AMP <=> 2 ADP (R00127, EC 2.7.4.3). Catalysed by adenylate kinase: XOO0879.
Step 4: ADP <=> ATP. ATP + NDP <=> ADP + Nucleoside triphosphate (R00331, EC 2.7.4.6). Catalysed by nucleoside-diphosphate kinase: XOO2393.

## Reaction sequence 35
Step 1: D-Ribulose 5-phosphate <=> D-Arabinose 5-phosphate. D-Arabinose 5-phosphate <=> D-Ribulose 5-phosphate (R01530, EC 5.3.1.13). Catalysed by arabinose-5-phosphate isomerase: XOO1188.
Step 2: D-Arabinose 5-phosphate <=> 3-Deoxy-D-manno-octulosonate 8-phosphate. 3-Deoxy-D-manno-octulosonate 8-phosphate + Orthophosphate <=> Phosphoenolpyruvate + D-Arabinose 5-phosphate + H2O (R03254, EC 2.5.1.55). Catalysed by 2-dehydro-3-deoxyphosphooctonate aldolase (KDO 8-P synthase): XOO2816.
Step 3: 3-Deoxy-D-manno-octulosonate 8-phosphate <=> 3-Deoxy-D-manno-octulosonate. 3-Deoxy-D-manno-octulosonate 8-phosphate + H2O <=> 3-Deoxy-D-manno-octulosonate + Orthophosphate (R03350, EC 3.1.3.45). Catalysed by 3-deoxy-D-manno-octulosonate 8-phosphate phosphatase (KDO 8-P phosphatase): XOO1187.
Step 4: 3-Deoxy-D-manno-octulosonate <=> CMP-3-deoxy-D-manno-octulosonate. CTP + 3-Deoxy-D-manno-octulosonate <=> Diphosphate + CMP-3-deoxy-D-manno-octulosonate (R03351, EC 2.7.7.38). Catalysed by 3-deoxy-manno-octulosonate cytidylyltransferase (CMP-KDO synthetase): XOO2173.

## Reaction sequence 36
Step 1: Sulfate <=> Adenylyl sulfate. ATP + Sulfate <=> Diphosphate + Adenylyl sulfate (R00529, EC 2.7.7.4). Catalysed by bifunctional enzyme CysN/CysC: XOO3197; sulfate adenylyltransferase subunit 2: XOO3198.
Step 2: Adenylyl sulfate <=> 3'-Phosphoadenylyl sulfate. ATP + Adenylyl sulfate <=> ADP + 3'-Phosphoadenylyl sulfate (R00509, EC 2.7.1.25). Catalysed by bifunctional enzyme CysN/CysC: XOO3197.
Step 3: 3'-Phosphoadenylyl sulfate <=> Sulfite. Thioredoxin + 3'-Phosphoadenylyl sulfate <=> Thioredoxin disulfide + Sulfite + Adenosine 3',5'-bisphosphate (R02021, EC 1.8.4.8). Catalysed by phosphoadenosine phosphosulfate reductase: XOO3201.
Step 4: Sulfite <=> Hydrogen sulfide. Hydrogen sulfide + 3 NADP+ + 3 H2O <=> Sulfite + 3 NADPH + 3 H+ (R00858, EC 1.8.1.2). Catalysed by sulfite reductase (NADPH) flavoprotein alpha-component: XOO0370, XOO3199; sulfite reductase (NADPH) hemoprotein beta-component: XOO3200.

## Reaction sequence 37
Step 1: Glycine + Lipoylprotein <=> [Protein]-S8-aminomethyldihydrolipoyllysine + CO2 (R03425, EC 1.4.4.2). Catalysed by glycine cleavage system P protein (glycine dehydrogenase): XOO3351.
Step 2: [Protein]-S8-aminomethyldihydrolipoyllysine + Tetrahydrofolate <=> Dihydrolipoylprotein + 5,10-Methylenetetrahydrofolate + Ammonia (R04125, EC 2.1.2.10). Catalysed by glycine cleavage system T protein (aminomethyltransferase): XOO1697.
Step 3: Dihydrolipoylprotein <=> Lipoylprotein. Dihydrolipoylprotein + NAD+ <=> Lipoylprotein + NADH + H+ (R03815, EC 1.8.1.4). Catalysed by dihydrolipoyl dehydrogenase: XOO0658, XOO1923.
Step 4: From the substrate of step 2: Glycine + Tetrahydrofolate <=> Ammonia + 5,10-Methylenetetrahydrofolate. Glycine + Tetrahydrofolate + NAD+ <=> 5,10-Methylenetetrahydrofolate + Ammonia + CO2 + NADH + H+ (R01221, EC 1.4.1.27). Catalysed by glycine cleavage system P protein (glycine dehydrogenase): XOO3351; dihydrolipoyl dehydrogenase: XOO0658, XOO1923; glycine cleavage system T protein (aminomethyltransferase): XOO1697; glycine cleavage system H protein: XOO1698.

## Reaction sequence 38
Step 1: 3-Methyl-2-oxobutanoic acid + Acetyl-CoA <=> alpha-Isopropylmalate. alpha-Isopropylmalate + CoA <=> Acetyl-CoA + 3-Methyl-2-oxobutanoic acid + H2O (R01213, EC 2.3.3.13). Catalysed by 2-isopropylmalate synthase: XOO0861.
Step 2: alpha-Isopropylmalate => (2R,3S)-3-Isopropylmalate. alpha-Isopropylmalate <=> 2-Isopropylmaleate + H2O (R03968, EC 4.2.1.33). Catalysed by 3-isopropylmalate/(R)-2-methylmalate dehydratase large subunit: XOO0857; 3-isopropylmalate/(R)-2-methylmalate dehydratase small subunit: XOO0858. Then: (2R,3S)-3-Isopropylmalate <=> 2-Isopropylmaleate + H2O (R04001, EC 4.2.1.33). Catalysed by 3-isopropylmalate/(R)-2-methylmalate dehydratase large subunit: XOO0857; 3-isopropylmalate/(R)-2-methylmalate dehydratase small subunit: XOO0858.
Step 3: (2R,3S)-3-Isopropylmalate <=> 4-Methyl-2-oxopentanoate. (2R,3S)-3-Isopropylmalate + NAD+ <=> (2S)-2-Isopropyl-3-oxosuccinate + NADH + H+ (R04426, EC 1.1.1.85). Catalysed by 3-isopropylmalate dehydrogenase: XOO0860. Then: 4-Methyl-2-oxopentanoate + CO2 <=> (2S)-2-Isopropyl-3-oxosuccinate (R01652). Non-enzymatic.

## Reaction sequence 39 (genes listed for only part of it)
Step 1: Acetyl-CoA <=> Malonyl-CoA. ATP + Acetyl-CoA + HCO3- <=> ADP + Orthophosphate + Malonyl-CoA (R00742, EC 6.4.1.2). Catalysed by acetyl-CoA carboxylase, biotin carboxylase subunit: XOO0520; acetyl-CoA carboxylase carboxyl transferase subunit alpha: XOO1851; acetyl-CoA carboxylase carboxyl transferase subunit beta: XOO3078; acetyl-CoA carboxylase biotin carboxyl carrier protein: XOO0522.
Step 2: Malonyl-CoA <=> Malonyl-[acyl-carrier protein]. Malonyl-CoA + Acyl-carrier protein <=> CoA + Malonyl-[acyl-carrier protein] (R01626, EC 2.3.1.39). Catalysed by [acyl-carrier-protein] S-malonyltransferase: XOO0805.
Step 3: From the substrate of step 1: Acetyl-CoA <=> Acetyl-[acyl-carrier protein]. Reaction R01624. No gene is listed for this step.
Step 4: Acetyl-[acyl-carrier protein] + Malonyl-[acyl-carrier protein] <=> Acetoacetyl-[acp]. Reaction R04355 (XOO0427, XOO0691, XOO0808), as in step 1 of reaction sequence 1.
Alternative to steps 3-4: Acetyl-CoA + Malonyl-[acyl-carrier protein] <=> Acetoacetyl-[acp]. Acetyl-CoA + Malonyl-[acyl-carrier protein] <=> Acetoacetyl-[acp] + CoA + CO2 (R10707, EC 2.3.1.180). Catalysed by 3-oxoacyl-[acyl-carrier-protein] synthase III: XOO0803, XOO2450.

## Reaction sequence 40
Step 1: D-Glucose 1-phosphate <=> dTDP-glucose. dTTP + D-Glucose 1-phosphate <=> Diphosphate + dTDP-glucose (R02328, EC 2.7.7.24). Catalysed by glucose-1-phosphate thymidylyltransferase: XOO0721.
Step 2: dTDP-glucose <=> dTDP-4-oxo-6-deoxy-D-glucose. dTDP-glucose <=> dTDP-4-oxo-6-deoxy-D-glucose + H2O (R06513, EC 4.2.1.46). Catalysed by dTDP-glucose 4,6-dehydratase: XOO0720.
Step 3: dTDP-4-oxo-6-deoxy-D-glucose <=> dTDP-4-dehydro-beta-L-rhamnose (R06514, EC 5.1.3.13). Catalysed by dTDP-4-dehydrorhamnose 3,5-epimerase: XOO0722.
Step 4: dTDP-4-dehydro-beta-L-rhamnose <=> dTDP-L-rhamnose. dTDP-L-rhamnose + NADP+ <=> dTDP-4-dehydro-beta-L-rhamnose + NADPH + H+ (R02777, EC 1.1.1.133). Catalysed by dTDP-4-dehydrorhamnose reductase: XOO0723.

## Reaction sequence 41
Step 1: Octanoyl-[acp] <=> [Lipoyl-carrier protein E2]-N6-octanoyl-L-lysine. Octanoyl-[acp] + Lipoyl-carrier protein E2 <=> [Lipoyl-carrier protein E2]-N6-octanoyl-L-lysine + Acyl-carrier protein (R12427, EC 2.3.1.181). Catalysed by lipoyl(octanoyl) transferase: XOO3731.
Step 2: [Lipoyl-carrier protein E2]-N6-octanoyl-L-lysine <=> Enzyme N6-(dihydrolipoyl)lysine. [Lipoyl-carrier protein E2]-N6-octanoyl-L-lysine + [Fe-S] cluster scaffold protein carrying a [4Fe-4S]2+ cluster + 2 S-Adenosyl-L-methionine + 2 Reduced [2Fe-2S] ferredoxin + 8 H+ <=> Enzyme N6-(dihydrolipoyl)lysine + [Fe-S] cluster scaffold protein + 2 Hydrogen sulfide + 4 Fe2+ + 2 L-Methionine + 2 5'-Deoxyadenosine + 2 Oxidized [2Fe-2S] ferredoxin (R12423, EC 2.8.1.8). Catalysed by lipoyl synthase: XOO3730.
Step 3: From the substrate of step 1: Octanoyl-[acp] <=> [Glycine cleavage system H]-N6-octanoyl-L-lysine. Octanoyl-[acp] + Glycine cleavage system H <=> [Glycine cleavage system H]-N6-octanoyl-L-lysine + Acyl-carrier protein (R12428, EC 2.3.1.181). Catalysed by lipoyl(octanoyl) transferase: XOO3731.
Step 4: [Glycine cleavage system H]-N6-octanoyl-L-lysine <=> Dihydrolipoylprotein. [Glycine cleavage system H]-N6-octanoyl-L-lysine + [Fe-S] cluster scaffold protein carrying a [4Fe-4S]2+ cluster + 2 S-Adenosyl-L-methionine + 2 Reduced [2Fe-2S] ferredoxin + 8 H+ <=> Dihydrolipoylprotein + [Fe-S] cluster scaffold protein + 2 Hydrogen sulfide + 4 Fe2+ + 2 L-Methionine + 2 5'-Deoxyadenosine + 2 Oxidized [2Fe-2S] ferredoxin (R12424, EC 2.8.1.8). Catalysed by lipoyl synthase: XOO3730.

## Reaction sequence 42
Step 1: Hydroxyproline <=> cis-4-Hydroxy-D-proline (R03296, EC 5.1.1.8). Catalysed by 4-hydroxyproline epimerase: XOO2983.
Step 2: cis-4-Hydroxy-D-proline <=> 1-Pyrroline-4-hydroxy-2-carboxylate. cis-4-Hydroxy-D-proline + Acceptor <=> 1-Pyrroline-4-hydroxy-2-carboxylate + Reduced acceptor (R11428, EC 1.5.99.-). Catalysed by D-hydroxyproline dehydrogenase subunit beta: XOO2982; D-hydroxyproline dehydrogenase subunit alpha: XOO2980; D-hydroxyproline dehydrogenase subunit gamma: XOO2981.
Step 3: 1-Pyrroline-4-hydroxy-2-carboxylate <=> 2,5-Dioxopentanoate. 1-Pyrroline-4-hydroxy-2-carboxylate + H2O <=> 2,5-Dioxopentanoate + Ammonia (R02280, EC 3.5.4.22). Catalysed by 1-pyrroline-4-hydroxy-2-carboxylate deaminase: XOO2979.
Step 4: 2,5-Dioxopentanoate <=> 2-Oxoglutarate. 2,5-Dioxopentanoate + NADP+ + H2O <=> 2-Oxoglutarate + NADPH + H+ (R00264, EC 1.2.1.26, 1.2.1.3). Catalysed by aldehyde dehydrogenase (NAD+): XOO3521; 2,5-dioxopentanoate dehydrogenase: XOO2978.

## Reaction sequence 43
Step 1: 1,6-Anhydro-N-acetyl-beta-muramate <=> N-Acetylmuramic acid 6-phosphate. ATP + 1,6-Anhydro-N-acetyl-beta-muramate + H2O <=> ADP + N-Acetylmuramic acid 6-phosphate (R12755, EC 2.7.1.170). Catalysed by anhydro-N-acetylmuramic acid kinase: XOO0478.
Step 2: N-Acetylmuramic acid 6-phosphate <=> N-Acetylmuramate. N-Acetylmuramic acid 6-phosphate + H2O <=> N-Acetylmuramate + Orthophosphate (R11785, EC 3.1.3.105). Catalysed by N-acetyl-D-muramate 6-phosphate phosphatase: XOO2547.
Step 3: N-Acetylmuramate <=> N-Acetylmuramic acid alpha-1-phosphate. N-Acetylmuramate + ATP <=> N-Acetylmuramic acid alpha-1-phosphate + ADP (R11024, EC 2.7.1.221). Catalysed by N-acetylmuramate 1-kinase: XOO1203.
Step 4: N-Acetylmuramic acid alpha-1-phosphate <=> UDP-N-acetylmuramate. N-Acetylmuramic acid alpha-1-phosphate + UTP <=> UDP-N-acetylmuramate + Diphosphate (R11025, EC 2.7.7.99). Catalysed by N-acetyl-alpha-D-muramate 1-phosphate uridylyltransferase: XOO1202.

## Reaction sequence 44
Step 1: Chorismate <=> Prephenate (R01715, EC 5.4.99.5). Catalysed by chorismate mutase: XOO0670; chorismate mutase / prephenate dehydratase: XOO2267.
Step 2: Prephenate <=> Phenylpyruvate. Prephenate <=> Phenylpyruvate + H2O + CO2 (R01373, EC 4.2.1.51). Catalysed by chorismate mutase / prephenate dehydratase: XOO2267.
Step 3: Phenylpyruvate <=> L-Phenylalanine. L-Phenylalanine + 2-Oxoglutarate <=> Phenylpyruvate + L-Glutamate (R00694, EC 2.6.1.57, 2.6.1.9). Catalysed by histidinol-phosphate aminotransferase: XOO1122, XOO2120; aromatic-amino-acid transaminase: XOO0017.

## Reaction sequence 45
Step 1: L-Glutamate <=> L-Glutamyl 5-phosphate. ATP + L-Glutamate <=> ADP + L-Glutamyl 5-phosphate (R00239, EC 2.7.2.11). Catalysed by glutamate 5-kinase: XOO2512.
Step 2: L-Glutamyl 5-phosphate <=> L-Glutamate 5-semialdehyde. L-Glutamate 5-semialdehyde + Orthophosphate + NADP+ <=> L-Glutamyl 5-phosphate + NADPH + H+ (R03313, EC 1.2.1.41). Catalysed by glutamate-5-semialdehyde dehydrogenase: XOO2511.
Step 3: L-Glutamate 5-semialdehyde <=> (S)-1-Pyrroline-5-carboxylate. L-Glutamate 5-semialdehyde <=> (S)-1-Pyrroline-5-carboxylate + H2O (R03314). Non-enzymatic.
Step 4: (S)-1-Pyrroline-5-carboxylate <=> L-Proline. L-Proline + NADP+ <=> (S)-1-Pyrroline-5-carboxylate + NADPH + H+ (R01251, EC 1.5.1.2). Catalysed by pyrroline-5-carboxylate reductase: XOO1300.

## Reaction sequence 46
Step 1: alpha-D-Glucose <=> alpha-D-Glucose 6-phosphate. Reaction R01786 (XOO1688, XOO2192), as in step 1 of reaction sequence 9.
Step 2: alpha-D-Glucose 6-phosphate <=> D-Glucose 1-phosphate. D-Glucose 1-phosphate <=> alpha-D-Glucose 6-phosphate (R00959, EC 5.4.2.2). Catalysed by phosphomannomutase / phosphoglucomutase: XOO0465, XOO0725.
Step 3: D-Glucose 1-phosphate <=> UDP-glucose. UTP + D-Glucose 1-phosphate <=> Diphosphate + UDP-glucose (R00289, EC 2.7.7.9). Catalysed by UTP--glucose-1-phosphate uridylyltransferase: XOO2056.

## Reaction sequence 47
Step 1: Phosphatidate <=> CDP-diacylglycerol. CTP + Phosphatidate <=> Diphosphate + CDP-diacylglycerol (R01799, EC 2.7.7.41). Catalysed by phosphatidate cytidylyltransferase: XOO1861.
Step 2: CDP-diacylglycerol <=> Phosphatidylserine. CDP-diacylglycerol + L-Serine <=> CMP + Phosphatidylserine (R01800, EC 2.7.8.8). Catalysed by CDP-diacylglycerol---serine O-phosphatidyltransferase: XOO0739, XOO2084.
Step 3: Phosphatidylserine <=> Phosphatidylethanolamine. Phosphatidylserine <=> Phosphatidylethanolamine + CO2 (R02055, EC 4.1.1.65). Catalysed by phosphatidylserine decarboxylase: XOO3092.

The pathway described above: Metabolic pathways - Xanthomonas oryzae pv. oryzae MAFF 311018
KEGG pathway xom01100
